# Biosynthesis of cofactors - Thermotoga maritima MSB8
KEGG pathway tmw01240
Organism: Thermotoga maritima MSB8 (Prokaryotes > Bacteria > Thermotogota > Thermotoga)
The steps and any description are KEGG's general ones. This genome's genes are matched to them by orthology.
Class: Pathway map

Tetrahydrofolate biosynthesis, GTP => THF (module M00126, complete in this genome)
Step 1: GTP => Formamidopyrimidine nucleoside triphosphate. GTP + H2O <=> Formamidopyrimidine nucleoside triphosphate (R00428, EC 3.5.4.16). Catalysed by GTP cyclohydrolase IB: THMA_0035.
Step 2: Formamidopyrimidine nucleoside triphosphate => 2,5-Diaminopyrimidine nucleoside triphosphate. Formamidopyrimidine nucleoside triphosphate + H2O <=> 2,5-Diaminopyrimidine nucleoside triphosphate + Formate (R05046, EC 3.5.4.16). Catalysed by GTP cyclohydrolase IB: THMA_0035.
Step 3: 2,5-Diaminopyrimidine nucleoside triphosphate <=> 2,5-Diamino-6-(5'-triphosphoryl-3',4'-trihydroxy-2'-oxopentyl)-amino-4-oxopyrimidine (R05048, EC 3.5.4.16). Catalysed by GTP cyclohydrolase IB: THMA_0035.
Step 4: 2,5-Diamino-6-(5'-triphosphoryl-3',4'-trihydroxy-2'-oxopentyl)-amino-4-oxopyrimidine => 7,8-Dihydroneopterin 3'-triphosphate. 7,8-Dihydroneopterin 3'-triphosphate + H2O <=> 2,5-Diamino-6-(5'-triphosphoryl-3',4'-trihydroxy-2'-oxopentyl)-amino-4-oxopyrimidine (R04639, EC 3.5.4.16). Catalysed by GTP cyclohydrolase IB: THMA_0035.
Step 5: 7,8-Dihydroneopterin 3'-triphosphate => Dihydroneopterin phosphate. Reaction R04638. No gene is listed for this step.
Step 6: Dihydroneopterin phosphate => 7,8-Dihydroneopterin. Reaction R04621. No gene is listed for this step.
  Alternative to steps 5-6: 7,8-Dihydroneopterin 3'-triphosphate => 7,8-Dihydroneopterin. 7,8-Dihydroneopterin 3'-triphosphate + 3 H2O <=> 7,8-Dihydroneopterin + 3 Orthophosphate (R04620, EC 3.1.3.1). Catalysed by alkaline phosphatase: THMA_0151.
Step 7: 7,8-Dihydroneopterin => 6-(Hydroxymethyl)-7,8-dihydropterin. 7,8-Dihydroneopterin <=> Glycolaldehyde + 6-(Hydroxymethyl)-7,8-dihydropterin (R03504, EC 4.1.2.25). Catalysed by dihydroneopterin aldolase / 2-amino-4-hydroxy-6-hydroxymethyldihydropteridine diphosphokinase: THMA_0037.
Step 8: 6-(Hydroxymethyl)-7,8-dihydropterin => 6-Hydroxymethyl-7,8-dihydropterin diphosphate. ATP + 6-(Hydroxymethyl)-7,8-dihydropterin <=> AMP + 6-Hydroxymethyl-7,8-dihydropterin diphosphate (R03503, EC 2.7.6.3). Catalysed by 2-amino-4-hydroxy-6-hydroxymethyldihydropteridine diphosphokinase: THMA_0037.
Step 9: From the product of step 7: 6-(Hydroxymethyl)-7,8-dihydropterin => Dihydropteroate. 6-(Hydroxymethyl)-7,8-dihydropterin + 4-Aminobenzoate <=> Dihydropteroate + H2O (R03066, EC 2.5.1.15). Catalysed by dihydropteroate synthase: THMA_0036.
Step 10: From the product of step 8: 6-Hydroxymethyl-7,8-dihydropterin diphosphate => Dihydropteroate. 6-Hydroxymethyl-7,8-dihydropterin diphosphate + 4-Aminobenzoate <=> Diphosphate + Dihydropteroate (R03067, EC 2.5.1.15). Catalysed by dihydropteroate synthase: THMA_0036.
Step 11: Dihydropteroate => Dihydrofolate. ATP + Dihydropteroate + L-Glutamate <=> ADP + Orthophosphate + Dihydrofolate (R02237, EC 6.3.2.12, 6.3.2.17). Catalysed by dihydrofolate synthase / folylpolyglutamate synthase: THMA_0162.
Step 12: Dihydrofolate <=> Tetrahydrofolate. Tetrahydrofolate + NAD+ <=> Dihydrofolate + NADH + H+ (R00936, EC 1.5.1.3). Catalysed by dihydrofolate reductase: THMA_1682. Alternatively: Tetrahydrofolate + NADP+ <=> Dihydrofolate + NADPH + H+ (R00939, EC 1.5.1.3). Catalysed by dihydrofolate reductase: THMA_1682.

NAD biosynthesis, aspartate => quinolinate => NAD (module M00115, complete in this genome)
Step 1: L-Aspartate => Iminoaspartate. L-Aspartate + NAD+ <=> Iminoaspartate + NADH + H+ (R07410, EC 1.4.1.21). Catalysed by aspartate dehydrogenase: THMA_1684. Alternatively: L-Aspartate + NADP+ <=> Iminoaspartate + NADPH + H+ (R07407, EC 1.4.1.21). Catalysed by aspartate dehydrogenase: THMA_1684.
Step 2: Iminoaspartate => Quinolinate. Quinolinate + 2 H2O + Orthophosphate <=> Iminoaspartate + Glycerone phosphate (R04292, EC 2.5.1.72). Catalysed by quinolinate synthase: THMA_1685.
Step 3: Quinolinate => Nicotinate D-ribonucleotide. Nicotinate D-ribonucleotide + Diphosphate + CO2 <=> Quinolinate + 5-Phospho-alpha-D-ribose 1-diphosphate (R03348, EC 2.4.2.19). Catalysed by nicotinate-nucleotide pyrophosphorylase (carboxylating): THMA_1686.
Step 4: Nicotinate D-ribonucleotide => Deamino-NAD+. ATP + Nicotinate D-ribonucleotide <=> Diphosphate + Deamino-NAD+ (R03005, EC 2.7.7.18). Catalysed by nicotinate-nucleotide adenylyltransferase: nadD (THMA_0093).
Step 5: Deamino-NAD+ => NAD+. ATP + Deamino-NAD+ + Ammonia <=> AMP + Diphosphate + NAD+ (R00189, EC 6.3.1.5). Catalysed by NAD+ synthase: THMA_0660. Alternatively: ATP + Deamino-NAD+ + L-Glutamine + H2O <=> AMP + Diphosphate + NAD+ + L-Glutamate (R00257, EC 6.3.5.1). Catalysed by NAD+ synthase (glutamine-hydrolysing): THMA_1278.

De novo pyrimidine biosynthesis, glutamine (+ PRPP) => UMP (module M00051, complete in this genome)
Step 1: L-Glutamine => Carbamoyl phosphate. 2 ATP + L-Glutamine + HCO3- + H2O <=> 2 ADP + Orthophosphate + L-Glutamate + Carbamoyl phosphate (R00575, EC 6.3.5.5). Catalysed by carbamoyl-phosphate synthase large subunit: carB (THMA_0570); carbamoyl-phosphate synthase small subunit: THMA_0571.
Step 2: Carbamoyl phosphate => N-Carbamoyl-L-aspartate. Carbamoyl phosphate + L-Aspartate <=> Orthophosphate + N-Carbamoyl-L-aspartate (R01397, EC 2.1.3.2). Catalysed by aspartate carbamoyltransferase: pyrB (THMA_1683).
Step 3: N-Carbamoyl-L-aspartate => (S)-Dihydroorotate. (S)-Dihydroorotate + H2O <=> N-Carbamoyl-L-aspartate (R01993, EC 3.5.2.3). Catalysed by dihydroorotase: THMA_0343.
Step 4: (S)-Dihydroorotate => Orotate. (S)-Dihydroorotate + NAD+ <=> Orotate + H+ + NADH (R01869, EC 1.3.1.14). Catalysed by dihydroorotate dehydrogenase electron transfer subunit: THMA_0342; dihydroorotate dehydrogenase (NAD+) catalytic subunit: THMA_0341.
Step 5: Orotate + 5-Phospho-alpha-D-ribose 1-diphosphate => Orotidine 5'-phosphate. Orotidine 5'-phosphate + Diphosphate <=> Orotate + 5-Phospho-alpha-D-ribose 1-diphosphate (R01870, EC 2.4.2.10). Catalysed by orotate phosphoribosyltransferase: THMA_0339.
Step 6: Orotidine 5'-phosphate => UMP. Orotidine 5'-phosphate <=> UMP + CO2 (R00965, EC 4.1.1.23). Catalysed by orotidine-5'-phosphate decarboxylase: THMA_0340.

Coenzyme A biosynthesis, pantothenate => CoA (module M00120, complete in this genome)
Step 1: Pantothenate => D-4'-Phosphopantothenate. ATP + Pantothenate <=> ADP + D-4'-Phosphopantothenate (R03018, EC 2.7.1.33). Catalysed by type III pantothenate kinase: THMA_0905.
Step 2: D-4'-Phosphopantothenate => (R)-4'-Phosphopantothenoyl-L-cysteine. CTP + D-4'-Phosphopantothenate + L-Cysteine <=> CMP + Diphosphate + (R)-4'-Phosphopantothenoyl-L-cysteine (R04231, EC 6.3.2.5). Catalysed by phosphopantothenoylcysteine decarboxylase / phosphopantothenate---cysteine ligase: THMA_1729.
Step 3: (R)-4'-Phosphopantothenoyl-L-cysteine => Pantetheine 4'-phosphate. (R)-4'-Phosphopantothenoyl-L-cysteine <=> Pantetheine 4'-phosphate + CO2 (R03269, EC 4.1.1.36). Catalysed by phosphopantothenoylcysteine decarboxylase / phosphopantothenate---cysteine ligase: THMA_1729.
Step 4: Pantetheine 4'-phosphate => Dephospho-CoA. ATP + Pantetheine 4'-phosphate <=> Diphosphate + Dephospho-CoA (R03035, EC 2.7.7.3). Catalysed by pantetheine-phosphate adenylyltransferase: coaD (THMA_0759).
Step 5: Dephospho-CoA => CoA. ATP + Dephospho-CoA <=> ADP + CoA (R00130, EC 2.7.1.24). Catalysed by dephospho-CoA kinase: THMA_1414.

C1-unit interconversion, prokaryotes (module M00140, complete in this genome)
Step 1: Tetrahydrofolate => 5,10-Methylenetetrahydrofolate. 5,10-Methylenetetrahydrofolate + Glycine + H2O <=> Tetrahydrofolate + L-Serine (R00945, EC 2.1.2.1). Catalysed by glycine hydroxymethyltransferase: glyA (THMA_0736).
Step 2: 5,10-Methylenetetrahydrofolate <=> 5,10-Methenyltetrahydrofolate. 5,10-Methylenetetrahydrofolate + NADP+ <=> 5,10-Methenyltetrahydrofolate + NADPH (R01220, EC 1.5.1.5). Catalysed by methylenetetrahydrofolate dehydrogenase (NADP+) / methenyltetrahydrofolate cyclohydrolase: THMA_1811.
Step 3: 5,10-Methenyltetrahydrofolate <=> 10-Formyltetrahydrofolate. 5,10-Methenyltetrahydrofolate + H2O <=> 10-Formyltetrahydrofolate + H+ (R01655, EC 3.5.4.9). Catalysed by methylenetetrahydrofolate dehydrogenase (NADP+) / methenyltetrahydrofolate cyclohydrolase: THMA_1811.
Step 4: 10-Formyltetrahydrofolate => Tetrahydrofolate. Tetrahydrofolate + Formate + ATP <=> ADP + Orthophosphate + 10-Formyltetrahydrofolate (R00943, EC 6.3.4.3). Catalysed by formate--tetrahydrofolate ligase: THMA_1810.

Riboflavin biosynthesis, plants and bacteria, GTP => riboflavin/FMN/FAD (module M00125, partly present)
Step 1: GTP => 2,5-Diamino-6-(5-phospho-D-ribosylamino)pyrimidin-4(3H)-one. GTP + 4 H2O <=> Formate + 2,5-Diamino-6-(5-phospho-D-ribosylamino)pyrimidin-4(3H)-one + 2 Orthophosphate (R00425, EC 3.5.4.25). Catalysed by 3,4-dihydroxy 2-butanone 4-phosphate synthase / GTP cyclohydrolase II: THMA_1871.
Step 2: 2,5-Diamino-6-(5-phospho-D-ribosylamino)pyrimidin-4(3H)-one => 5-Amino-6-(5'-phosphoribosylamino)uracil. 2,5-Diamino-6-(5-phospho-D-ribosylamino)pyrimidin-4(3H)-one + H2O <=> 5-Amino-6-(5'-phosphoribosylamino)uracil + Ammonia (R03459, EC 3.5.4.26). Catalysed by diaminohydroxyphosphoribosylaminopyrimidine deaminase / 5-amino-6-(5-phosphoribosylamino)uracil reductase: THMA_1873.
Step 3: 5-Amino-6-(5'-phosphoribosylamino)uracil => 5-Amino-6-(5'-phospho-D-ribitylamino)uracil. 5-Amino-6-(5'-phospho-D-ribitylamino)uracil + NADP+ <=> 5-Amino-6-(5'-phosphoribosylamino)uracil + NADPH + H+ (R03458, EC 1.1.1.193). Catalysed by diaminohydroxyphosphoribosylaminopyrimidine deaminase / 5-amino-6-(5-phosphoribosylamino)uracil reductase: THMA_1873.
Step 4: 5-Amino-6-(5'-phospho-D-ribitylamino)uracil => 5-Amino-6-(1-D-ribitylamino)uracil. Reaction R07280. No gene is listed for this step.
Step 5: New starting compound: D-Ribulose 5-phosphate => L-3,4-Dihydroxybutan-2-one 4-phosphate. D-Ribulose 5-phosphate <=> L-3,4-Dihydroxybutan-2-one 4-phosphate + Formate (R07281, EC 4.1.99.12). Catalysed by 3,4-dihydroxy 2-butanone 4-phosphate synthase / GTP cyclohydrolase II: THMA_1871.
Step 6: 5-Amino-6-(1-D-ribitylamino)uracil + L-3,4-Dihydroxybutan-2-one 4-phosphate => 6,7-Dimethyl-8-(D-ribityl)lumazine. 5-Amino-6-(1-D-ribitylamino)uracil + L-3,4-Dihydroxybutan-2-one 4-phosphate <=> 6,7-Dimethyl-8-(D-ribityl)lumazine + 2 H2O + Orthophosphate (R04457, EC 2.5.1.78). Catalysed by 6,7-dimethyl-8-ribityllumazine synthase: ribH (THMA_1870).
Step 7: 6,7-Dimethyl-8-(D-ribityl)lumazine => Riboflavin. 2 6,7-Dimethyl-8-(D-ribityl)lumazine <=> Riboflavin + 5-Amino-6-(1-D-ribitylamino)uracil (R00066, EC 2.5.1.9). Catalysed by riboflavin synthase: THMA_1872.
Step 8: Riboflavin => FMN. ATP + Riboflavin <=> ADP + FMN (R00549, EC 2.7.1.26). Catalysed by riboflavin kinase / FMN adenylyltransferase: THMA_0879.
Step 9: FMN => FAD. ATP + FMN <=> Diphosphate + FAD (R00161, EC 2.7.7.2). Catalysed by riboflavin kinase / FMN adenylyltransferase: THMA_0879.

Pimeloyl-ACP biosynthesis, BioC-BioH pathway, malonyl-ACP => pimeloyl-ACP (module M00572, partly present)
Step 1: Malonyl-[acyl-carrier protein] => Malonyl-[acp] methyl ester. Reaction R09543. No gene is listed for this step.
Step 2: Malonyl-[acp] methyl ester => 3-Ketoglutaryl-[acp] methyl ester. Malonyl-[acp] methyl ester + Malonyl-[acyl-carrier protein] <=> 3-Ketoglutaryl-[acp] methyl ester + CO2 + Acyl-carrier protein (R10115, EC 2.3.1.179). Catalysed by 3-oxoacyl-[acyl-carrier-protein] synthase II: THMA_0821.
Step 3: 3-Ketoglutaryl-[acp] methyl ester => 3-Hydroxyglutaryl-[acp] methyl ester. 3-Ketoglutaryl-[acp] methyl ester + NADPH + H+ <=> 3-Hydroxyglutaryl-[acp] methyl ester + NADP+ (R10116, EC 1.1.1.100). Catalysed by 3-oxoacyl-[acyl-carrier protein] reductase: THMA_1194, THMA_1766.
Step 4: 3-Hydroxyglutaryl-[acp] methyl ester => Enoylglutaryl-[acp] methyl ester. 3-Hydroxyglutaryl-[acp] methyl ester <=> Enoylglutaryl-[acp] methyl ester + H2O (R10117, EC 4.2.1.59). Catalysed by 3-hydroxyacyl-[acyl-carrier-protein] dehydratase: THMA_0820.
Step 5: Enoylglutaryl-[acp] methyl ester => Glutaryl-[acp] methyl ester. Reaction R10118. No gene is listed for this step.
Step 6: Glutaryl-[acp] methyl ester => 3-Ketopimeloyl-[acp] methyl ester. Glutaryl-[acp] methyl ester + Malonyl-[acyl-carrier protein] <=> 3-Ketopimeloyl-[acp] methyl ester + CO2 + Acyl-carrier protein (R10119, EC 2.3.1.179). Catalysed by 3-oxoacyl-[acyl-carrier-protein] synthase II: THMA_0821.
Step 7: 3-Ketopimeloyl-[acp] methyl ester => 3-Hydroxypimeloyl-[acp] methyl ester. 3-Ketopimeloyl-[acp] methyl ester + NADPH + H+ <=> 3-Hydroxypimeloyl-[acp] methyl ester + NADP+ (R10120, EC 1.1.1.100). Catalysed by 3-oxoacyl-[acyl-carrier protein] reductase: THMA_1194, THMA_1766.
Step 8: 3-Hydroxypimeloyl-[acp] methyl ester => Enoylpimeloyl-[acp] methyl ester. 3-Hydroxypimeloyl-[acp] methyl ester <=> Enoylpimeloyl-[acp] methyl ester + H2O (R10121, EC 4.2.1.59). Catalysed by 3-hydroxyacyl-[acyl-carrier-protein] dehydratase: THMA_0820.
Step 9: Enoylpimeloyl-[acp] methyl ester => Pimeloyl-[acyl-carrier protein] methyl ester. Reaction R10122. No gene is listed for this step.
Step 10: Pimeloyl-[acyl-carrier protein] methyl ester => Pimeloyl-[acyl-carrier protein]. Reaction R09725. No gene is listed for this step.

Thiamine biosynthesis, prokaryotes, AIR (+ DXP/tyrosine) => TMP/TPP (module M00127, partly present)
Step 1: Sulfur-carrier protein => Adenylyl-[sulfur-carrier protein]. Reaction R07459. No gene is listed for this step.
Step 2: Adenylyl-[sulfur-carrier protein] => Thiocarboxy-[sulfur-carrier protein]. [Enzyme]-S-sulfanylcysteine + Adenylyl-[sulfur-carrier protein] + Reduced acceptor <=> AMP + Thiocarboxy-[sulfur-carrier protein] + [Enzyme]-cysteine + Acceptor (R07461, EC 2.8.1.4). Catalysed by tRNA uracil 4-sulfurtransferase: THMA_1736.
Step 3: New starting compound: L-Tyrosine => Iminoglycine. L-Tyrosine + S-Adenosyl-L-methionine + Reduced acceptor <=> Iminoglycine + 4-Cresol + 5'-Deoxyadenosine + L-Methionine + Acceptor (R10246, EC 4.1.99.19). Catalysed by 2-iminoacetate synthase: thiH (THMA_1292).
Step 4: 1-Deoxy-D-xylulose 5-phosphate + Iminoglycine + Thiocarboxy-[sulfur-carrier protein] => 2-[(2R,5Z)-2-Carboxy-4-methylthiazol-5(2H)-ylidene]ethyl phosphate. Reaction R10247. No gene is listed for this step.
Step 5: 2-[(2R,5Z)-2-Carboxy-4-methylthiazol-5(2H)-ylidene]ethyl phosphate => 2-(2-Carboxy-4-methylthiazol-5-yl)ethyl phosphate. Reaction R09977. No gene is listed for this step.
Step 6: New starting compound: Aminoimidazole ribotide => 4-Amino-2-methyl-5-(phosphooxymethyl)pyrimidine. Aminoimidazole ribotide + S-Adenosyl-L-methionine <=> 4-Amino-2-methyl-5-(phosphooxymethyl)pyrimidine + 5'-Deoxyadenosine + L-Methionine + Formate + CO (R03472, EC 4.1.99.17). Catalysed by phosphomethylpyrimidine synthase: THMA_0807.
Step 7: 4-Amino-2-methyl-5-(phosphooxymethyl)pyrimidine => 4-Amino-5-hydroxymethyl-2-methylpyrimidine diphosphate. ATP + 4-Amino-2-methyl-5-(phosphooxymethyl)pyrimidine <=> ADP + 4-Amino-5-hydroxymethyl-2-methylpyrimidine diphosphate (R04509, EC 2.7.4.7). Catalysed by hydroxymethylpyrimidine kinase / phosphomethylpyrimidine kinase / thiamine-phosphate diphosphorylase: THMA_0809.
Step 8: 4-Amino-5-hydroxymethyl-2-methylpyrimidine diphosphate + 2-(2-Carboxy-4-methylthiazol-5-yl)ethyl phosphate => Thiamin monophosphate. 4-Amino-5-hydroxymethyl-2-methylpyrimidine diphosphate + 2-(2-Carboxy-4-methylthiazol-5-yl)ethyl phosphate <=> Thiamin monophosphate + Diphosphate + CO2 (R10712, EC 2.5.1.3). Catalysed by hydroxymethylpyrimidine kinase / phosphomethylpyrimidine kinase / thiamine-phosphate diphosphorylase: THMA_0809.
Step 9: Thiamin monophosphate => Thiamin diphosphate. Reaction R00617. No gene is listed for this step.

Pantothenate biosynthesis, valine/L-aspartate => pantothenate (module M00119, partly present)
Step 1: L-Valine <=> 3-Methyl-2-oxobutanoic acid. L-Valine + 2-Oxoglutarate <=> 3-Methyl-2-oxobutanoic acid + L-Glutamate (R01214, EC 2.6.1.42). Catalysed by branched-chain amino acid aminotransferase: THMA_0852.
Step 2: 3-Methyl-2-oxobutanoic acid => 2-Dehydropantoate. 5,10-Methylenetetrahydrofolate + 3-Methyl-2-oxobutanoic acid + H2O <=> Tetrahydrofolate + 2-Dehydropantoate (R01226, EC 2.1.2.11). Catalysed by 3-methyl-2-oxobutanoate hydroxymethyltransferase: THMA_1770.
Step 3: 2-Dehydropantoate => (R)-Pantoate. Reaction R02472. No gene is listed for this step.
Step 4: New starting compound: L-Aspartate => beta-Alanine. L-Aspartate <=> beta-Alanine + CO2 (R00489, EC 4.1.1.11). Catalysed by aspartate 1-decarboxylase: THMA_0961.
Step 5: (R)-Pantoate + beta-Alanine => Pantothenate. ATP + (R)-Pantoate + beta-Alanine <=> AMP + Diphosphate + Pantothenate (R02473, EC 6.3.2.1). Catalysed by pantoate--beta-alanine ligase: THMA_1099.

Adenine ribonucleotide biosynthesis, IMP => ADP,ATP (module M00049, partly present)
Step 1: IMP => N6-(1,2-Dicarboxyethyl)-AMP. GTP + IMP + L-Aspartate <=> GDP + Orthophosphate + N6-(1,2-Dicarboxyethyl)-AMP (R01135, EC 6.3.4.4). Catalysed by adenylosuccinate synthase: THMA_1119.
Step 2: N6-(1,2-Dicarboxyethyl)-AMP => AMP. N6-(1,2-Dicarboxyethyl)-AMP <=> Fumarate + AMP (R01083, EC 4.3.2.2). Catalysed by adenylosuccinate lyase: THMA_1118.
Step 3: AMP => ADP. ATP + AMP <=> 2 ADP (R00127, EC 2.7.4.3). Catalysed by adenylate kinase: THMA_1511.
Step 4: ADP => ATP. Reaction R00331. No gene is listed for this step.

Pyrimidine ribonucleotide biosynthesis, UMP => UDP/UTP,CDP/CTP (module M00052, partly present)
Step 1: UMP <=> UDP. ATP + UMP <=> ADP + UDP (R00158, EC 2.7.4.22). Catalysed by uridylate kinase: pyrH (THMA_1644).
Step 2: UDP <=> UTP. Reaction R00156. No gene is listed for this step.
Step 3: UTP => CTP. ATP + UTP + Ammonia <=> ADP + Orthophosphate + CTP (R00571, EC 6.3.4.2). Catalysed by CTP synthase: pyrG (THMA_0822). Alternatively: ATP + UTP + L-Glutamine + H2O <=> ADP + Orthophosphate + CTP + L-Glutamate (R00573, EC 6.3.4.2). Catalysed by CTP synthase: pyrG.
Step 4: CTP <=> CDP. Reaction R00570. No gene is listed for this step.

Further reactions
  L-Glutamate => L-Glutamyl-tRNA(Glu). tRNA(Glu) + L-Glutamate + ATP <=> L-Glutamyl-tRNA(Glu) + Diphosphate + AMP (R05578, EC 6.1.1.17, 6.1.1.24). Catalysed by glutamyl-tRNA synthetase: THMA_1925; nondiscriminating glutamyl-tRNA synthetase: THMA_1376.
  1,4-Dihydroxy-2-naphthoate + all-trans-Polyprenyl diphosphate => Demethylmenaquinol. all-trans-Polyprenyl diphosphate + 1,4-Dihydroxy-2-naphthoate <=> Demethylmenaquinol + Diphosphate + CO2 (R10757, EC 2.5.1.74). Catalysed by 1,4-dihydroxy-2-naphthoate polyprenyltransferase: THMA_1562.
  Demethylmenaquinol => Menaquinol. Demethylmenaquinol + S-Adenosyl-L-methionine <=> Menaquinol + S-Adenosyl-L-homocysteine (R09736, EC 2.1.1.163). Catalysed by demethylmenaquinone methyltransferase / 2-methoxy-6-polyprenyl-1,4-benzoquinol methylase: THMA_0772.
  2-Methoxy-6-all-trans-polyprenyl-1,4-benzoquinol => 5-Methoxy-2-methyl-3-(all-trans-polyprenyl)benzene-1,4-diol. S-Adenosyl-L-methionine + 2-Methoxy-6-all-trans-polyprenyl-1,4-benzoquinol <=> S-Adenosyl-L-homocysteine + 5-Methoxy-2-methyl-3-(all-trans-polyprenyl)benzene-1,4-diol (R09737, EC 2.1.1.201). Catalysed by demethylmenaquinone methyltransferase / 2-methoxy-6-polyprenyl-1,4-benzoquinol methylase: THMA_0772.
  Cob(II)yrinate a,c diamide => Adenosyl cobyrinate a,c diamide. 2 ATP + 2 Cob(II)yrinate a,c diamide + [Reduced NADPH---hemoprotein reductase] <=> 2 Triphosphate + 2 Adenosyl cobyrinate a,c diamide + [Oxidized NADPH---hemoprotein reductase] (R12184, EC 2.5.1.17). Catalysed by cob(I)alamin adenosyltransferase: THMA_1496.
  D-Fructose 6-phosphate => D-Mannose 6-phosphate. D-Mannose 6-phosphate <=> D-Fructose 6-phosphate (R00772, EC 5.3.1.8). Catalysed by mannose-6-phosphate isomerase: THMA_0754.
  beta-D-Glucuronoside => D-Glucuronate. H2O + beta-D-Glucuronoside <=> D-Glucuronate + Alcohol (R01478, EC 3.2.1.31). Catalysed by beta-glucuronidase: THMA_1084.
  Thiamin monophosphate => Thiamine. Thiamin monophosphate + H2O <=> Thiamine + Orthophosphate (R02135, EC 3.1.3.1). Catalysed by alkaline phosphatase: THMA_0151.
  Thiamine => Thiamin diphosphate. ATP + Thiamine <=> AMP + Thiamin diphosphate (R00619, EC 2.7.6.2). Catalysed by thiamine pyrophosphokinase: THMA_0910.
  Dethiobiotin => Biotin. Dethiobiotin + Sulfur donor + 2 S-Adenosyl-L-methionine + 2 e- + 2 H+ <=> Biotin + 2 L-Methionine + 2 5'-Deoxyadenosine (R01078, EC 2.8.1.6). Catalysed by biotin synthase: THMA_1294.
  Glycine + NAD+ => ADP-5-ethyl-4-methylthiazole-2-carboxylate. NAD+ + Glycine + Hydrogen sulfide <=> Nicotinamide + ADP-5-ethyl-4-methylthiazole-2-carboxylate + 3 H2O (R12026, EC 2.4.2.59). Catalysed by sulfide-dependent adenosine diphosphate thiazole synthase: THMA_0806.
  (2R)-O-Phospho-3-sulfolactate => (2R)-3-Sulfolactate. (2R)-O-Phospho-3-sulfolactate + H2O <=> (2R)-3-Sulfolactate + Orthophosphate (R05789, EC 3.1.3.71). Catalysed by 2-phosphosulfolactate phosphatase: THMA_0816.
  Octanoyl-[acp] => [Glycine cleavage system H]-N6-octanoyl-L-lysine. Octanoyl-[acp] + Glycine cleavage system H <=> [Glycine cleavage system H]-N6-octanoyl-L-lysine + Acyl-carrier protein (R12428, EC 2.3.1.181). Catalysed by lipoyl(octanoyl) transferase: THMA_0723.
  D-Ribose 5-phosphate + D-Glyceraldehyde 3-phosphate + L-Glutamine => Pyridoxal phosphate. D-Ribose 5-phosphate + D-Glyceraldehyde 3-phosphate + L-Glutamine <=> Pyridoxal phosphate + L-Glutamate + 3 H2O + Orthophosphate (R10089, EC 4.3.3.6). Catalysed by pyridoxal 5'-phosphate synthase pdxS subunit: THMA_0482; pyridoxal 5'-phosphate synthase pdxT subunit: THMA_0481.
  GTP => 7,8-Dihydroneopterin 3'-triphosphate. GTP + H2O <=> 7,8-Dihydroneopterin 3'-triphosphate + Formate (R00424, EC 3.5.4.16). Catalysed by GTP cyclohydrolase IB: THMA_0035.
  7,8-Dihydroneopterin 3'-triphosphate => 6-Pyruvoyltetrahydropterin. 7,8-Dihydroneopterin 3'-triphosphate <=> 6-Pyruvoyltetrahydropterin + Triphosphate (R04286, EC 4.2.3.12). Catalysed by 6-pyruvoyltetrahydropterin/6-carboxytetrahydropterin synthase: THMA_0034.
  4-Methyl-5-(2-phosphooxyethyl)thiazole + 4-Amino-5-hydroxymethyl-2-methylpyrimidine diphosphate => Thiamin monophosphate. 4-Amino-5-hydroxymethyl-2-methylpyrimidine diphosphate + 4-Methyl-5-(2-phosphooxyethyl)thiazole <=> Diphosphate + Thiamin monophosphate (R03223, EC 2.5.1.3). Catalysed by hydroxymethylpyrimidine kinase / phosphomethylpyrimidine kinase / thiamine-phosphate diphosphorylase: THMA_0809.
  NAD+ => NADP+. ATP + NAD+ <=> ADP + NADP+ (R00104, EC 2.7.1.23). Catalysed by NAD+ kinase: pnk (THMA_1775).
  6-Hydroxymethyl-7,8-dihydropterin diphosphate => N-[(7,8-Dihydropterin-6-yl)methyl]-4-(beta-D-ribofuranosyl)aniline 5'-phosphate. 6-Hydroxymethyl-7,8-dihydropterin diphosphate + 4-(beta-D-Ribofuranosyl)aniline 5'-phosphate <=> N-[(7,8-Dihydropterin-6-yl)methyl]-4-(beta-D-ribofuranosyl)aniline 5'-phosphate + Diphosphate (R10339, EC 2.5.1.105). Catalysed by 7,8-dihydropterin-6-yl-methyl-4-(beta-D-ribofuranosyl)aminobenzene 5'-phosphate synthase: THMA_1721.
  Dihydrofolate <=> Folate. Dihydrofolate + NAD+ <=> Folate + NADH + H+ (R02235, EC 1.5.1.3). Catalysed by dihydrofolate reductase: THMA_1682.
  Folate => Tetrahydrofolate. Tetrahydrofolate + 2 NAD+ <=> Folate + 2 NADH + 2 H+ (R00937, EC 1.5.1.3). Catalysed by dihydrofolate reductase: THMA_1682.
  Tetrahydrofolate <=> THF-L-glutamate. ATP + Tetrahydrofolate + L-Glutamate <=> ADP + Orthophosphate + THF-L-glutamate (R00942, EC 6.3.2.17). Catalysed by dihydrofolate synthase / folylpolyglutamate synthase: THMA_0162.
  Folate => Tetrahydrofolate. Tetrahydrofolate + 2 NADP+ <=> Folate + 2 NADPH + 2 H+ (R00940, EC 1.5.1.3). Catalysed by dihydrofolate reductase: THMA_1682.
  Dihydrofolate <=> Folate. Dihydrofolate + NADP+ <=> Folate + NADPH + H+ (R02236, EC 1.5.1.3). Catalysed by dihydrofolate reductase: THMA_1682.
  4-Amino-5-hydroxymethyl-2-methylpyrimidine => 4-Amino-2-methyl-5-(phosphooxymethyl)pyrimidine. ATP + 4-Amino-5-hydroxymethyl-2-methylpyrimidine <=> ADP + 4-Amino-2-methyl-5-(phosphooxymethyl)pyrimidine (R03471, EC 2.7.1.49). Catalysed by hydroxymethylpyrimidine kinase / phosphomethylpyrimidine kinase / thiamine-phosphate diphosphorylase: THMA_0809.
  Enzyme N6-(dihydrolipoyl)lysine <=> Enzyme N6-(lipoyl)lysine. Enzyme N6-(dihydrolipoyl)lysine + NAD+ <=> Enzyme N6-(lipoyl)lysine + NADH + H+ (R07618, EC 1.8.1.4). Catalysed by dihydrolipoyl dehydrogenase: THMA_0388.
  L-Methionine => S-Adenosyl-L-methionine. Orthophosphate + Diphosphate + S-Adenosyl-L-methionine <=> ATP + L-Methionine + H2O (R00177, EC 2.5.1.6). Catalysed by S-adenosylmethionine synthetase: THMA_1699.
  Nicotinamide => Nicotinate. Nicotinamide + H2O <=> Nicotinate + Ammonia (R01268, EC 3.5.1.19). Catalysed by nicotinamidase/pyrazinamidase: THMA_0484.
  Nicotinate => Nicotinate D-ribonucleotide. Nicotinate D-ribonucleotide + Diphosphate + ADP + Orthophosphate <=> Nicotinate + 5-Phospho-alpha-D-ribose 1-diphosphate + ATP + H2O + H+ (R01724, EC 6.3.4.21). Catalysed by nicotinate phosphoribosyltransferase: THMA_0483.
  Cob(I)alamin => Cobamide coenzyme. ATP + Cob(I)alamin <=> Triphosphate + Cobamide coenzyme (R01492, EC 2.5.1.17). Catalysed by cob(I)alamin adenosyltransferase: THMA_1496.
  L-Cysteine => [Enzyme]-S-sulfanylcysteine. [Enzyme]-cysteine + L-Cysteine <=> [Enzyme]-S-sulfanylcysteine + L-Alanine (R07460, EC 2.8.1.7). Catalysed by cysteine desulfurase: THMA_1734.
  7,8-Dihydrobiopterin => Tetrahydrobiopterin. Tetrahydrobiopterin + NADP+ <=> 7,8-Dihydrobiopterin + NADPH + H+ (R11765, EC 1.5.1.3). Catalysed by dihydrofolate reductase: THMA_1682.
  THF-polyglutamate <=> THF-polyglutamate. ATP + THF-polyglutamate(n) + L-Glutamate <=> ADP + Orthophosphate + THF-polyglutamate(n+1) (R04241, EC 6.3.2.17). Catalysed by dihydrofolate synthase / folylpolyglutamate synthase: THMA_0162.

Modules complete in this genome
  Tetrahydrofolate biosynthesis, GTP => THF (M00126)
  De novo pyrimidine biosynthesis, glutamine (+ PRPP) => UMP (M00051)
  C1-unit interconversion, prokaryotes (M00140)
  NAD biosynthesis, aspartate => quinolinate => NAD (M00115)
  Coenzyme A biosynthesis, pantothenate => CoA (M00120)
  Pyridoxal phosphate biosynthesis, R5P + glyceraldehyde-3P + glutamine => pyridoxal-P (M00916)
